S. cerevisiae genome-scale model (behzadk/ParaGEM): Nucleotide Salvage Pathway
Organism: Saccharomyces cerevisiae S288C
13 reactions and 5 genes.

1. ATP diphosphohydrolase (r258)
   ATP_C10H16N5O13P3 -> AMP_C10H14N5O7P + 2 phosphate_H3O4P  (cytoplasm)
   Genes: YND1 [YER005W]

2. GTP diphosphohydrolase (r701)
   GTP_C10H16N5O14P3 -> GMP_C10H14N5O8P + 2 phosphate_H3O4P  (cytoplasm)
   Genes: YND1 [YER005W]

3. nucleoside-diphosphatase (ADP) (r917)
   ADP_C10H15N5O10P2 -> AMP_C10H14N5O7P + phosphate_H3O4P  (cytoplasm)
   Genes: YND1 [YER005W]

4. nucleoside-diphosphatase (GDP) (r918)
   GDP_C10H15N5O11P2 -> GMP_C10H14N5O8P + phosphate_H3O4P  (cytoplasm)
   Genes: YND1 [YER005W] and GDA1 [YEL042W]

5. nucleoside-diphosphatase (UDP) (r921)
   UDP_C9H14N2O12P2 -> UMP_C9H13N2O9P + phosphate_H3O4P  (cytoplasm)
   Genes: YND1 [YER005W]

6. 5'-nucleotidase (UMP) (r953)
   UMP_C9H13N2O9P -> phosphate_H3O4P + uridine_C9H12N2O6  (cytoplasm)
   Genes: SDT1 [YGL224C]

7. 5'-nucleotidase (IMP) (r952)
   IMP_C10H13N4O8P -> inosine_C10H12N4O5 + phosphate_H3O4P  (cytoplasm)
   Genes: ISN1 [YOR155C]

8. 5'-nucleotidase (CMP) (r955)
   CMP_C9H14N3O8P -> cytidine_C9H13N3O5 + phosphate_H3O4P  (cytoplasm)
   Genes: SDT1 [YGL224C]

9. ribonucleoside-triphosphate reductase (ATP) (r1146)
   ATP_C10H16N5O13P3 + Oxidized thioredoxin -> Reduced thioredoxin + dATP_C10H16N5O12P3  (cytoplasm)
   Genes: TRX1 [YLR043C]

10. ribonucleoside-triphosphate reductase (GTP) (r1147)
   GTP_C10H16N5O14P3 + Reduced thioredoxin <-> Oxidized thioredoxin + dGTP_C10H16N5O13P3  (cytoplasm)
   Genes: TRX1 [YLR043C]

11. ribonucleoside-triphosphate reductase (CTP) (r1148)
   CTP_C9H16N3O14P3 + Reduced thioredoxin <-> Oxidized thioredoxin + dCTP_C9H16N3O13P3  (cytoplasm)
   Genes: TRX1 [YLR043C]

12. ribonucleoside-triphosphate reductase (UTP) (r1149)
   Oxidized thioredoxin + dUTP_C9H15N2O14P3 -> Reduced thioredoxin + UTP_C9H15N2O15P3  (cytoplasm)
   Genes: TRX1 [YLR043C]

13. UTP diphosphohydrolase (r1297)
   UTP_C9H15N2O15P3 -> UMP_C9H13N2O9P + 2 phosphate_H3O4P  (cytoplasm)
   Genes: YND1 [YER005W]

Genes: TRX1, YND1, GDA1, ISN1, SDT1